Fatty acid metabolism - Parasphingopyxis algicola
KEGG pathway palg01212
Organism: Parasphingopyxis algicola (Prokaryotes > Bacteria > Alphaproteobacteria > Parasphingopyxis)
The steps and any description are KEGG's general ones. This genome's genes are matched to them by orthology.
Class: Pathway map

Fatty acid biosynthesis, elongation (module M00083, complete in this genome):
1. Acetyl-[acyl-carrier protein] + Malonyl-[acyl-carrier protein] => Acetoacetyl-[acp]. Acetyl-[acyl-carrier protein] + Malonyl-[acyl-carrier protein] <=> Acetoacetyl-[acp] + CO2 + Acyl-carrier protein (R04355, EC 2.3.1.179). Catalysed by 3-oxoacyl-[acyl-carrier-protein] synthase II: fabF (HFP57_01360).
2. Acetoacetyl-[acp] => (3R)-3-Hydroxybutanoyl-[acyl-carrier protein]. (3R)-3-Hydroxybutanoyl-[acyl-carrier protein] + NADP+ <=> Acetoacetyl-[acp] + NADPH + H+ (R04533, EC 1.1.1.100). Catalysed by 3-oxoacyl-[acyl-carrier protein] reductase: fabG (HFP57_01350), HFP57_03755, HFP57_08930, HFP57_10465, HFP57_16170.
3. (3R)-3-Hydroxybutanoyl-[acyl-carrier protein] => But-2-enoyl-[acyl-carrier protein]. (3R)-3-Hydroxybutanoyl-[acyl-carrier protein] <=> But-2-enoyl-[acyl-carrier protein] + H2O (R04428, EC 4.2.1.59). Catalysed by 3-hydroxyacyl-[acyl-carrier-protein] dehydratase: fabZ (HFP57_03340).
4. But-2-enoyl-[acyl-carrier protein] => Butyryl-[acp]. Butyryl-[acp] + NAD+ <=> But-2-enoyl-[acyl-carrier protein] + NADH + H+ (R04429, EC 1.3.1.9). Catalysed by enoyl-[acyl-carrier protein] reductase I: fabI (HFP57_08155), fabI (HFP57_16180); enoyl-[acyl-carrier protein] reductase II: HFP57_07930. Alternatively: Butyryl-[acp] + NADP+ <=> But-2-enoyl-[acyl-carrier protein] + NADPH + H+ (R04430, EC 1.3.1.10). Catalysed by enoyl-[acyl-carrier protein] reductase I: fabI.
5. Butyryl-[acp] + Malonyl-[acyl-carrier protein] => 3-Oxohexanoyl-[acp]. Butyryl-[acp] + Malonyl-[acyl-carrier protein] <=> 3-Oxohexanoyl-[acp] + CO2 + Acyl-carrier protein (R04952, EC 2.3.1.179). Catalysed by 3-oxoacyl-[acyl-carrier-protein] synthase II: fabF.
6. 3-Oxohexanoyl-[acp] => (3R)-3-Hydroxyhexanoyl-[acyl-carrier protein]. (3R)-3-Hydroxyhexanoyl-[acyl-carrier protein] + NADP+ <=> 3-Oxohexanoyl-[acp] + NADPH + H+ (R04953, EC 1.1.1.100). Catalysed by 3-oxoacyl-[acyl-carrier protein] reductase: fabG, HFP57_03755, HFP57_08930, HFP57_10465, HFP57_16170.
7. (3R)-3-Hydroxyhexanoyl-[acyl-carrier protein] => trans-Hex-2-enoyl-[acp]. (3R)-3-Hydroxyhexanoyl-[acyl-carrier protein] <=> trans-Hex-2-enoyl-[acp] + H2O (R04954, EC 4.2.1.59). Catalysed by 3-hydroxyacyl-[acyl-carrier-protein] dehydratase: fabZ.
8. trans-Hex-2-enoyl-[acp] => Hexanoyl-[acp]. Hexanoyl-[acp] + NAD+ <=> trans-Hex-2-enoyl-[acp] + NADH + H+ (R04955, EC 1.3.1.9). Catalysed by enoyl-[acyl-carrier protein] reductase I: fabI; enoyl-[acyl-carrier protein] reductase II: HFP57_07930. Alternatively: Hexanoyl-[acp] + NADP+ <=> trans-Hex-2-enoyl-[acp] + NADPH + H+ (R04956, EC 1.3.1.10). Catalysed by enoyl-[acyl-carrier protein] reductase I: fabI.
9. Hexanoyl-[acp] + Malonyl-[acyl-carrier protein] => 3-Oxooctanoyl-[acp]. Hexanoyl-[acp] + Malonyl-[acyl-carrier protein] <=> 3-Oxooctanoyl-[acp] + CO2 + Acyl-carrier protein (R04957, EC 2.3.1.179). Catalysed by 3-oxoacyl-[acyl-carrier-protein] synthase II: fabF.
10. 3-Oxooctanoyl-[acp] => (3R)-3-Hydroxyoctanoyl-[acyl-carrier protein]. (3R)-3-Hydroxyoctanoyl-[acyl-carrier protein] + NADP+ <=> 3-Oxooctanoyl-[acp] + NADPH + H+ (R04536, EC 1.1.1.100). Catalysed by 3-oxoacyl-[acyl-carrier protein] reductase: fabG, HFP57_03755, HFP57_08930, HFP57_10465, HFP57_16170.
11. (3R)-3-Hydroxyoctanoyl-[acyl-carrier protein] => trans-Oct-2-enoyl-[acp]. (3R)-3-Hydroxyoctanoyl-[acyl-carrier protein] <=> trans-Oct-2-enoyl-[acp] + H2O (R04537, EC 4.2.1.59). Catalysed by 3-hydroxyacyl-[acyl-carrier-protein] dehydratase: fabZ.
12. trans-Oct-2-enoyl-[acp] => Octanoyl-[acp]. Octanoyl-[acp] + NAD+ <=> trans-Oct-2-enoyl-[acp] + NADH + H+ (R04958, EC 1.3.1.9). Catalysed by enoyl-[acyl-carrier protein] reductase I: fabI; enoyl-[acyl-carrier protein] reductase II: HFP57_07930. Alternatively: Octanoyl-[acp] + NADP+ <=> trans-Oct-2-enoyl-[acp] + NADPH + H+ (R04959, EC 1.3.1.10). Catalysed by enoyl-[acyl-carrier protein] reductase I: fabI.
13. Octanoyl-[acp] + Malonyl-[acyl-carrier protein] => 3-Oxodecanoyl-[acp]. Octanoyl-[acp] + Malonyl-[acyl-carrier protein] <=> 3-Oxodecanoyl-[acp] + CO2 + Acyl-carrier protein (R04960, EC 2.3.1.179). Catalysed by 3-oxoacyl-[acyl-carrier-protein] synthase II: fabF.
14. 3-Oxodecanoyl-[acp] => (3R)-3-Hydroxydecanoyl-[acyl-carrier protein]. (3R)-3-Hydroxydecanoyl-[acyl-carrier protein] + NADP+ <=> 3-Oxodecanoyl-[acp] + NADPH (R04534, EC 1.1.1.100). Catalysed by 3-oxoacyl-[acyl-carrier protein] reductase: fabG, HFP57_03755, HFP57_08930, HFP57_10465, HFP57_16170.
15. (3R)-3-Hydroxydecanoyl-[acyl-carrier protein] => trans-Dec-2-enoyl-[acp]. (3R)-3-Hydroxydecanoyl-[acyl-carrier protein] <=> trans-Dec-2-enoyl-[acp] + H2O (R04535, EC 4.2.1.59). Catalysed by 3-hydroxyacyl-[acyl-carrier-protein] dehydratase: fabZ.
16. trans-Dec-2-enoyl-[acp] => Decanoyl-[acp]. Decanoyl-[acp] + NAD+ <=> trans-Dec-2-enoyl-[acp] + NADH + H+ (R04961, EC 1.3.1.9). Catalysed by enoyl-[acyl-carrier protein] reductase I: fabI; enoyl-[acyl-carrier protein] reductase II: HFP57_07930. Alternatively: Decanoyl-[acp] + NADP+ <=> trans-Dec-2-enoyl-[acp] + NADPH + H+ (R04962, EC 1.3.1.10). Catalysed by enoyl-[acyl-carrier protein] reductase I: fabI.
17. Decanoyl-[acp] + Malonyl-[acyl-carrier protein] => 3-Oxododecanoyl-[acp]. Decanoyl-[acp] + Malonyl-[acyl-carrier protein] <=> 3-Oxododecanoyl-[acp] + CO2 + Acyl-carrier protein (R04963, EC 2.3.1.179). Catalysed by 3-oxoacyl-[acyl-carrier-protein] synthase II: fabF.
18. 3-Oxododecanoyl-[acp] => (3R)-3-Hydroxydodecanoyl-[acyl-carrier protein]. (3R)-3-Hydroxydodecanoyl-[acyl-carrier protein] + NADP+ <=> 3-Oxododecanoyl-[acp] + NADPH + H+ (R04964, EC 1.1.1.100). Catalysed by 3-oxoacyl-[acyl-carrier protein] reductase: fabG, HFP57_03755, HFP57_08930, HFP57_10465, HFP57_16170.
19. (3R)-3-Hydroxydodecanoyl-[acyl-carrier protein] => trans-Dodec-2-enoyl-[acp]. (3R)-3-Hydroxydodecanoyl-[acyl-carrier protein] <=> trans-Dodec-2-enoyl-[acp] + H2O (R04965, EC 4.2.1.59). Catalysed by 3-hydroxyacyl-[acyl-carrier-protein] dehydratase: fabZ.
20. trans-Dodec-2-enoyl-[acp] => Dodecanoyl-[acyl-carrier protein]. Dodecanoyl-[acyl-carrier protein] + NAD+ <=> trans-Dodec-2-enoyl-[acp] + NADH + H+ (R04724, EC 1.3.1.9). Catalysed by enoyl-[acyl-carrier protein] reductase I: fabI; enoyl-[acyl-carrier protein] reductase II: HFP57_07930. Alternatively: Dodecanoyl-[acyl-carrier protein] + NADP+ <=> trans-Dodec-2-enoyl-[acp] + NADPH + H+ (R04725, EC 1.3.1.10). Catalysed by enoyl-[acyl-carrier protein] reductase I: fabI.
21. Dodecanoyl-[acyl-carrier protein] + Malonyl-[acyl-carrier protein] => 3-Oxotetradecanoyl-[acp]. Dodecanoyl-[acyl-carrier protein] + Malonyl-[acyl-carrier protein] <=> 3-Oxotetradecanoyl-[acp] + CO2 + Acyl-carrier protein (R04726, EC 2.3.1.179). Catalysed by 3-oxoacyl-[acyl-carrier-protein] synthase II: fabF.
22. 3-Oxotetradecanoyl-[acp] => (3R)-3-Hydroxytetradecanoyl-[acyl-carrier protein]. (3R)-3-Hydroxytetradecanoyl-[acyl-carrier protein] + NADP+ <=> 3-Oxotetradecanoyl-[acp] + NADPH + H+ (R04566, EC 1.1.1.100). Catalysed by 3-oxoacyl-[acyl-carrier protein] reductase: fabG, HFP57_03755, HFP57_08930, HFP57_10465, HFP57_16170.
23. (3R)-3-Hydroxytetradecanoyl-[acyl-carrier protein] => trans-Tetradec-2-enoyl-[acp]. (3R)-3-Hydroxytetradecanoyl-[acyl-carrier protein] <=> trans-Tetradec-2-enoyl-[acp] + H2O (R04568, EC 4.2.1.59). Catalysed by 3-hydroxyacyl-[acyl-carrier-protein] dehydratase: fabZ.
24. trans-Tetradec-2-enoyl-[acp] => Tetradecanoyl-[acp]. Tetradecanoyl-[acp] + NAD+ <=> trans-Tetradec-2-enoyl-[acp] + NADH + H+ (R04966, EC 1.3.1.9). Catalysed by enoyl-[acyl-carrier protein] reductase I: fabI; enoyl-[acyl-carrier protein] reductase II: HFP57_07930. Alternatively: Tetradecanoyl-[acp] + NADP+ <=> trans-Tetradec-2-enoyl-[acp] + NADPH + H+ (R04967, EC 1.3.1.10). Catalysed by enoyl-[acyl-carrier protein] reductase I: fabI.
25. Tetradecanoyl-[acp] + Malonyl-[acyl-carrier protein] => 3-Oxohexadecanoyl-[acp]. Tetradecanoyl-[acp] + Malonyl-[acyl-carrier protein] <=> 3-Oxohexadecanoyl-[acp] + CO2 + Acyl-carrier protein (R04968, EC 2.3.1.179). Catalysed by 3-oxoacyl-[acyl-carrier-protein] synthase II: fabF.
26. 3-Oxohexadecanoyl-[acp] => (3R)-3-Hydroxypalmitoyl-[acyl-carrier protein]. (3R)-3-Hydroxypalmitoyl-[acyl-carrier protein] + NADP+ <=> 3-Oxohexadecanoyl-[acp] + NADPH + H+ (R04543, EC 1.1.1.100). Catalysed by 3-oxoacyl-[acyl-carrier protein] reductase: fabG, HFP57_03755, HFP57_08930, HFP57_10465, HFP57_16170.
27. (3R)-3-Hydroxypalmitoyl-[acyl-carrier protein] => trans-Hexadec-2-enoyl-[acp]. (3R)-3-Hydroxypalmitoyl-[acyl-carrier protein] <=> trans-Hexadec-2-enoyl-[acp] + H2O (R04544, EC 4.2.1.59). Catalysed by 3-hydroxyacyl-[acyl-carrier-protein] dehydratase: fabZ.
28. trans-Hexadec-2-enoyl-[acp] => Hexadecanoyl-[acp]. Hexadecanoyl-[acp] + NAD+ <=> trans-Hexadec-2-enoyl-[acp] + NADH + H+ (R04969, EC 1.3.1.9). Catalysed by enoyl-[acyl-carrier protein] reductase I: fabI; enoyl-[acyl-carrier protein] reductase II: HFP57_07930. Alternatively: Hexadecanoyl-[acp] + NADP+ <=> trans-Hexadec-2-enoyl-[acp] + NADPH + H+ (R04970, EC 1.3.1.10). Catalysed by enoyl-[acyl-carrier protein] reductase I: fabI.

beta-Oxidation (module M00087, complete in this genome):
1. Palmitoyl-CoA => trans-Hexadec-2-enoyl-CoA. Palmitoyl-CoA + FAD <=> trans-Hexadec-2-enoyl-CoA + FADH2 (R01279, EC 1.3.8.7). Catalysed by acyl-CoA dehydrogenase: HFP57_01330, HFP57_07835, HFP57_10315, HFP57_10405, HFP57_10630, HFP57_17395.
2. trans-Hexadec-2-enoyl-CoA <=> (S)-3-Hydroxyhexadecanoyl-CoA. (S)-3-Hydroxyhexadecanoyl-CoA <=> trans-Hexadec-2-enoyl-CoA + H2O (R04738, EC 4.2.1.17). Catalysed by enoyl-CoA hydratase: HFP57_05730.
3. (S)-3-Hydroxyhexadecanoyl-CoA <=> 3-Oxopalmitoyl-CoA. (S)-3-Hydroxyhexadecanoyl-CoA + NAD+ <=> 3-Oxopalmitoyl-CoA + NADH + H+ (R04737, EC 1.1.1.35). Catalysed by 3-hydroxyacyl-CoA dehydrogenase: HFP57_14650.
4. 3-Oxopalmitoyl-CoA <=> Tetradecanoyl-CoA + Acetyl-CoA. Tetradecanoyl-CoA + Acetyl-CoA <=> CoA + 3-Oxopalmitoyl-CoA (R03991, EC 2.3.1.16). Catalysed by acetyl-CoA acyltransferase: HFP57_00840, HFP57_10635, HFP57_17700.
5. Tetradecanoyl-CoA => trans-Tetradec-2-enoyl-CoA. Tetradecanoyl-CoA + FAD <=> trans-Tetradec-2-enoyl-CoA + FADH2 (R03990, EC 1.3.8.7). Catalysed by acyl-CoA dehydrogenase: HFP57_01330, HFP57_07835, HFP57_10315, HFP57_10405, HFP57_10630, HFP57_17395.
6. trans-Tetradec-2-enoyl-CoA <=> (S)-3-Hydroxytetradecanoyl-CoA. (S)-3-Hydroxytetradecanoyl-CoA <=> trans-Tetradec-2-enoyl-CoA + H2O (R04740, EC 4.2.1.17). Catalysed by enoyl-CoA hydratase: HFP57_05730.
7. (S)-3-Hydroxytetradecanoyl-CoA <=> 3-Oxotetradecanoyl-CoA. (S)-3-Hydroxytetradecanoyl-CoA + NAD+ <=> 3-Oxotetradecanoyl-CoA + NADH (R04739, EC 1.1.1.35). Catalysed by 3-hydroxyacyl-CoA dehydrogenase: HFP57_14650.
8. 3-Oxotetradecanoyl-CoA <=> Lauroyl-CoA + Acetyl-CoA. Lauroyl-CoA + Acetyl-CoA <=> CoA + 3-Oxotetradecanoyl-CoA (R03858, EC 2.3.1.16). Catalysed by acetyl-CoA acyltransferase: HFP57_00840, HFP57_10635, HFP57_17700.
9. Lauroyl-CoA => 2-trans-Dodecenoyl-CoA. Lauroyl-CoA + FAD <=> 2-trans-Dodecenoyl-CoA + FADH2 (R03857, EC 1.3.8.7). Catalysed by acyl-CoA dehydrogenase: HFP57_01330, HFP57_07835, HFP57_10315, HFP57_10405, HFP57_10630, HFP57_17395.
10. 2-trans-Dodecenoyl-CoA <=> (S)-3-Hydroxydodecanoyl-CoA. (S)-3-Hydroxydodecanoyl-CoA <=> 2-trans-Dodecenoyl-CoA + H2O (R04170, EC 4.2.1.17). Catalysed by enoyl-CoA hydratase: HFP57_05730.
11. (S)-3-Hydroxydodecanoyl-CoA <=> 3-Oxododecanoyl-CoA. (S)-3-Hydroxydodecanoyl-CoA + NAD+ <=> 3-Oxododecanoyl-CoA + NADH + H+ (R04741, EC 1.1.1.35). Catalysed by 3-hydroxyacyl-CoA dehydrogenase: HFP57_14650.
12. 3-Oxododecanoyl-CoA <=> Decanoyl-CoA + Acetyl-CoA. Decanoyl-CoA + Acetyl-CoA <=> CoA + 3-Oxododecanoyl-CoA (R04742, EC 2.3.1.16). Catalysed by acetyl-CoA acyltransferase: HFP57_00840, HFP57_10635, HFP57_17700.
13. Decanoyl-CoA => trans-Dec-2-enoyl-CoA. Decanoyl-CoA + FAD <=> trans-Dec-2-enoyl-CoA + FADH2 (R04754, EC 1.3.8.7). Catalysed by acyl-CoA dehydrogenase: HFP57_01330, HFP57_07835, HFP57_10315, HFP57_10405, HFP57_10630, HFP57_17395.
14. trans-Dec-2-enoyl-CoA <=> (S)-Hydroxydecanoyl-CoA. (S)-Hydroxydecanoyl-CoA <=> trans-Dec-2-enoyl-CoA + H2O (R04744, EC 4.2.1.17). Catalysed by enoyl-CoA hydratase: HFP57_05730.
15. (S)-Hydroxydecanoyl-CoA <=> 3-Oxodecanoyl-CoA. (S)-Hydroxydecanoyl-CoA + NAD+ <=> 3-Oxodecanoyl-CoA + NADH + H+ (R04743, EC 1.1.1.35). Catalysed by 3-hydroxyacyl-CoA dehydrogenase: HFP57_14650.
16. 3-Oxodecanoyl-CoA <=> Octanoyl-CoA + Acetyl-CoA. Octanoyl-CoA + Acetyl-CoA <=> CoA + 3-Oxodecanoyl-CoA (R03778, EC 2.3.1.16). Catalysed by acetyl-CoA acyltransferase: HFP57_00840, HFP57_10635, HFP57_17700.
17. Octanoyl-CoA => trans-Oct-2-enoyl-CoA. Octanoyl-CoA + FAD <=> trans-Oct-2-enoyl-CoA + FADH2 (R03777, EC 1.3.8.7). Catalysed by acyl-CoA dehydrogenase: HFP57_01330, HFP57_07835, HFP57_10315, HFP57_10405, HFP57_10630, HFP57_17395.
18. trans-Oct-2-enoyl-CoA <=> (S)-3-Hydroxyoctanoyl-CoA. (S)-3-Hydroxyoctanoyl-CoA <=> trans-Oct-2-enoyl-CoA + H2O (R04746, EC 4.2.1.17). Catalysed by enoyl-CoA hydratase: HFP57_05730.
19. (S)-3-Hydroxyoctanoyl-CoA <=> 3-Oxooctanoyl-CoA. (S)-3-Hydroxyoctanoyl-CoA + NAD+ <=> 3-Oxooctanoyl-CoA + NADH + H+ (R04745, EC 1.1.1.35). Catalysed by 3-hydroxyacyl-CoA dehydrogenase: HFP57_14650.
20. 3-Oxooctanoyl-CoA <=> Hexanoyl-CoA + Acetyl-CoA. Hexanoyl-CoA + Acetyl-CoA <=> CoA + 3-Oxooctanoyl-CoA (R04747, EC 2.3.1.16). Catalysed by acetyl-CoA acyltransferase: HFP57_00840, HFP57_10635, HFP57_17700.
21. Hexanoyl-CoA => trans-Hex-2-enoyl-CoA. Hexanoyl-CoA + FAD <=> trans-Hex-2-enoyl-CoA + FADH2 (R04751, EC 1.3.8.1, 1.3.8.7). Catalysed by butyryl-CoA dehydrogenase: HFP57_14405; acyl-CoA dehydrogenase: HFP57_01330, HFP57_07835, HFP57_10315, HFP57_10405, HFP57_10630, HFP57_17395.
22. trans-Hex-2-enoyl-CoA <=> (S)-Hydroxyhexanoyl-CoA. (S)-Hydroxyhexanoyl-CoA <=> trans-Hex-2-enoyl-CoA + H2O (R04749, EC 4.2.1.17). Catalysed by enoyl-CoA hydratase: HFP57_05730.
23. (S)-Hydroxyhexanoyl-CoA <=> 3-Oxohexanoyl-CoA. (S)-Hydroxyhexanoyl-CoA + NAD+ <=> 3-Oxohexanoyl-CoA + NADH + H+ (R04748, EC 1.1.1.35). Catalysed by 3-hydroxyacyl-CoA dehydrogenase: HFP57_14650.
24. 3-Oxohexanoyl-CoA <=> Butanoyl-CoA + Acetyl-CoA. Acetyl-CoA + Butanoyl-CoA <=> CoA + 3-Oxohexanoyl-CoA (R01177, EC 2.3.1.16, 2.3.1.9). Catalysed by acetyl-CoA C-acetyltransferase: HFP57_02395, HFP57_02450, HFP57_05920, HFP57_14395, HFP57_14690; acetyl-CoA acyltransferase: HFP57_00840, HFP57_10635, HFP57_17700.
25. Butanoyl-CoA <=> Crotonoyl-CoA. Butanoyl-CoA + FAD <=> FADH2 + Crotonoyl-CoA (R01175, EC 1.3.8.1, 1.3.8.7). Catalysed by butyryl-CoA dehydrogenase: HFP57_14405; acyl-CoA dehydrogenase: HFP57_01330, HFP57_07835, HFP57_10315, HFP57_10405, HFP57_10630, HFP57_17395.
26. Crotonoyl-CoA <=> (S)-3-Hydroxybutanoyl-CoA. (S)-3-Hydroxybutanoyl-CoA <=> Crotonoyl-CoA + H2O (R03026, EC 4.2.1.17). Catalysed by enoyl-CoA hydratase: HFP57_05730.
27. (S)-3-Hydroxybutanoyl-CoA <=> Acetoacetyl-CoA. (S)-3-Hydroxybutanoyl-CoA + NAD+ <=> Acetoacetyl-CoA + NADH + H+ (R01975, EC 1.1.1.35). Catalysed by 3-hydroxyacyl-CoA dehydrogenase: HFP57_14650.
28. Acetoacetyl-CoA <=> Acetyl-CoA. 2 Acetyl-CoA <=> CoA + Acetoacetyl-CoA (R00238, EC 2.3.1.16, 2.3.1.9). Catalysed by acetyl-CoA C-acetyltransferase: HFP57_02395, HFP57_02450, HFP57_05920, HFP57_14395, HFP57_14690; acetyl-CoA acyltransferase: HFP57_00840, HFP57_10635, HFP57_17700.

Fatty acid biosynthesis, initiation (module M00082, complete in this genome):
1. Acetyl-CoA => Malonyl-CoA. ATP + Acetyl-CoA + HCO3- <=> ADP + Orthophosphate + Malonyl-CoA (R00742, EC 6.4.1.2). Catalysed by acetyl-CoA carboxylase, biotin carboxylase subunit: accC (HFP57_06465); acetyl-CoA carboxylase carboxyl transferase subunit alpha: HFP57_01160; acetyl-CoA carboxylase carboxyl transferase subunit beta: HFP57_02775; acetyl-CoA carboxylase biotin carboxyl carrier protein: HFP57_06460.
2. Malonyl-CoA => Malonyl-[acyl-carrier protein]. Malonyl-CoA + Acyl-carrier protein <=> CoA + Malonyl-[acyl-carrier protein] (R01626, EC 2.3.1.39). Catalysed by [acyl-carrier-protein] S-malonyltransferase: fabD (HFP57_01340).
3. From the substrate of step 1: Acetyl-CoA => Acetyl-[acyl-carrier protein]. Reaction R01624. No gene is listed for this step.
4. Acetyl-[acyl-carrier protein] + Malonyl-[acyl-carrier protein] => Acetoacetyl-[acp]. Reaction R04355 (fabF), as in step 1 of module M00083.
* Alternative to steps 3-4: Acetyl-CoA + Malonyl-[acyl-carrier protein] => Acetoacetyl-[acp]. Acetyl-CoA + Malonyl-[acyl-carrier protein] <=> Acetoacetyl-[acp] + CoA + CO2 (R10707, EC 2.3.1.180). Catalysed by 3-oxoacyl-[acyl-carrier-protein] synthase III: HFP57_09785.

Further reactions:
* Hexadecanoic acid => Palmitoyl-CoA. ATP + Hexadecanoic acid + CoA <=> AMP + Palmitoyl-CoA + Diphosphate (R01280, EC 6.2.1.3). Catalysed by long-chain-fatty-acid---CoA ligase: HFP57_00730, HFP57_11395, HFP57_16405, HFP57_17370.
* Hexadecanoyl-[acp] => 3-Oxostearoyl-[acp]. Hexadecanoyl-[acp] + Malonyl-[acyl-carrier protein] <=> 3-Oxostearoyl-[acp] + Acyl-carrier protein + CO2 (R07762, EC 2.3.1.179). Catalysed by 3-oxoacyl-[acyl-carrier-protein] synthase II: fabF.
* 3-Oxostearoyl-[acp] => (3R)-3-Hydroxyoctadecanoyl-[acyl-carrier protein]. 3-Oxostearoyl-[acp] + NADPH + H+ <=> (3R)-3-Hydroxyoctadecanoyl-[acyl-carrier protein] + NADP+ (R07763, EC 1.1.1.100). Catalysed by 3-oxoacyl-[acyl-carrier protein] reductase: fabG, HFP57_03755, HFP57_08930, HFP57_10465, HFP57_16170.
* (3R)-3-Hydroxyoctadecanoyl-[acyl-carrier protein] => (2E)-Octadecenoyl-[acp]. (3R)-3-Hydroxyoctadecanoyl-[acyl-carrier protein] <=> (2E)-Octadecenoyl-[acp] + H2O (R07764, EC 2.3.1.-, 4.2.1.-). Catalysed by 3-hydroxyacyl-[acyl-carrier-protein] dehydratase: fabZ.
* (2E)-Octadecenoyl-[acp] => Octadecanoyl-[acyl-carrier protein]. (2E)-Octadecenoyl-[acp] + NADH + H+ <=> Octadecanoyl-[acyl-carrier protein] + NAD+ (R07765, EC 1.3.1.9). Catalysed by enoyl-[acyl-carrier protein] reductase I: fabI; enoyl-[acyl-carrier protein] reductase II: HFP57_07930.

Modules complete in this genome:
* beta-Oxidation, acyl-CoA synthesis (M00086)
* Fatty acid biosynthesis, initiation (M00082)
* Fatty acid biosynthesis, elongation (M00083)
* beta-Oxidation (M00087)
